Fatty acid metabolism - Grimontia kaedaensis
KEGG pathway gkd01212
Organism: Grimontia kaedaensis (Prokaryotes > Bacteria > other Gammaproteobacteria > Grimontia)
Genes are placed on KEGG's reference pathway by orthology. The organism may not use every step.
Class: Pathway map

[Fatty acid biosynthesis, elongation (module M00083, complete in this genome)]
Step 1: Acetyl-[acyl-carrier protein] + Malonyl-[acyl-carrier protein] => Acetoacetyl-[acp]. Acetyl-[acyl-carrier protein] + Malonyl-[acyl-carrier protein] <=> Acetoacetyl-[acp] + CO2 + Acyl-carrier protein (R04355, EC 2.3.1.179, 2.3.1.41). Catalysed by 3-oxoacyl-[acyl-carrier-protein] synthase I: fabB (K6Q96_04275); 3-oxoacyl-[acyl-carrier-protein] synthase II: fabF (K6Q96_06305).
Step 2: Acetoacetyl-[acp] => (3R)-3-Hydroxybutanoyl-[acyl-carrier protein]. (3R)-3-Hydroxybutanoyl-[acyl-carrier protein] + NADP+ <=> Acetoacetyl-[acp] + NADPH + H+ (R04533, EC 1.1.1.100). Catalysed by 3-oxoacyl-[acyl-carrier protein] reductase: fabG (K6Q96_06295).
Step 3: (3R)-3-Hydroxybutanoyl-[acyl-carrier protein] => But-2-enoyl-[acyl-carrier protein]. (3R)-3-Hydroxybutanoyl-[acyl-carrier protein] <=> But-2-enoyl-[acyl-carrier protein] + H2O (R04428, EC 4.2.1.59). Catalysed by 3-hydroxyacyl-[acyl-carrier protein] dehydratase / trans-2-decenoyl-[acyl-carrier protein] isomerase: fabA (K6Q96_08670); 3-hydroxyacyl-[acyl-carrier-protein] dehydratase: fabZ (K6Q96_03400).
Step 4: But-2-enoyl-[acyl-carrier protein] => Butyryl-[acp]. Butyryl-[acp] + NAD+ <=> But-2-enoyl-[acyl-carrier protein] + NADH + H+ (R04429, EC 1.3.1.9). Catalysed by enoyl-[acyl-carrier protein] reductase / trans-2-enoyl-CoA reductase (NAD+): K6Q96_10600, K6Q96_11325.
Step 5: Butyryl-[acp] + Malonyl-[acyl-carrier protein] => 3-Oxohexanoyl-[acp]. Butyryl-[acp] + Malonyl-[acyl-carrier protein] <=> 3-Oxohexanoyl-[acp] + CO2 + Acyl-carrier protein (R04952, EC 2.3.1.179, 2.3.1.41). Catalysed by 3-oxoacyl-[acyl-carrier-protein] synthase I: fabB; 3-oxoacyl-[acyl-carrier-protein] synthase II: fabF.
Step 6: 3-Oxohexanoyl-[acp] => (3R)-3-Hydroxyhexanoyl-[acyl-carrier protein]. (3R)-3-Hydroxyhexanoyl-[acyl-carrier protein] + NADP+ <=> 3-Oxohexanoyl-[acp] + NADPH + H+ (R04953, EC 1.1.1.100). Catalysed by 3-oxoacyl-[acyl-carrier protein] reductase: fabG.
Step 7: (3R)-3-Hydroxyhexanoyl-[acyl-carrier protein] => trans-Hex-2-enoyl-[acp]. (3R)-3-Hydroxyhexanoyl-[acyl-carrier protein] <=> trans-Hex-2-enoyl-[acp] + H2O (R04954, EC 4.2.1.59). Catalysed by 3-hydroxyacyl-[acyl-carrier protein] dehydratase / trans-2-decenoyl-[acyl-carrier protein] isomerase: fabA; 3-hydroxyacyl-[acyl-carrier-protein] dehydratase: fabZ.
Step 8: trans-Hex-2-enoyl-[acp] => Hexanoyl-[acp]. Hexanoyl-[acp] + NAD+ <=> trans-Hex-2-enoyl-[acp] + NADH + H+ (R04955, EC 1.3.1.9). Catalysed by enoyl-[acyl-carrier protein] reductase / trans-2-enoyl-CoA reductase (NAD+): K6Q96_10600, K6Q96_11325.
Step 9: Hexanoyl-[acp] + Malonyl-[acyl-carrier protein] => 3-Oxooctanoyl-[acp]. Hexanoyl-[acp] + Malonyl-[acyl-carrier protein] <=> 3-Oxooctanoyl-[acp] + CO2 + Acyl-carrier protein (R04957, EC 2.3.1.179, 2.3.1.41). Catalysed by 3-oxoacyl-[acyl-carrier-protein] synthase I: fabB; 3-oxoacyl-[acyl-carrier-protein] synthase II: fabF.
Step 10: 3-Oxooctanoyl-[acp] => (3R)-3-Hydroxyoctanoyl-[acyl-carrier protein]. (3R)-3-Hydroxyoctanoyl-[acyl-carrier protein] + NADP+ <=> 3-Oxooctanoyl-[acp] + NADPH + H+ (R04536, EC 1.1.1.100). Catalysed by 3-oxoacyl-[acyl-carrier protein] reductase: fabG.
Step 11: (3R)-3-Hydroxyoctanoyl-[acyl-carrier protein] => trans-Oct-2-enoyl-[acp]. (3R)-3-Hydroxyoctanoyl-[acyl-carrier protein] <=> trans-Oct-2-enoyl-[acp] + H2O (R04537, EC 4.2.1.59). Catalysed by 3-hydroxyacyl-[acyl-carrier protein] dehydratase / trans-2-decenoyl-[acyl-carrier protein] isomerase: fabA; 3-hydroxyacyl-[acyl-carrier-protein] dehydratase: fabZ.
Step 12: trans-Oct-2-enoyl-[acp] => Octanoyl-[acp]. Octanoyl-[acp] + NAD+ <=> trans-Oct-2-enoyl-[acp] + NADH + H+ (R04958, EC 1.3.1.9). Catalysed by enoyl-[acyl-carrier protein] reductase / trans-2-enoyl-CoA reductase (NAD+): K6Q96_10600, K6Q96_11325.
Step 13: Octanoyl-[acp] + Malonyl-[acyl-carrier protein] => 3-Oxodecanoyl-[acp]. Octanoyl-[acp] + Malonyl-[acyl-carrier protein] <=> 3-Oxodecanoyl-[acp] + CO2 + Acyl-carrier protein (R04960, EC 2.3.1.179, 2.3.1.41). Catalysed by 3-oxoacyl-[acyl-carrier-protein] synthase I: fabB; 3-oxoacyl-[acyl-carrier-protein] synthase II: fabF.
Step 14: 3-Oxodecanoyl-[acp] => (3R)-3-Hydroxydecanoyl-[acyl-carrier protein]. (3R)-3-Hydroxydecanoyl-[acyl-carrier protein] + NADP+ <=> 3-Oxodecanoyl-[acp] + NADPH (R04534, EC 1.1.1.100). Catalysed by 3-oxoacyl-[acyl-carrier protein] reductase: fabG.
Step 15: (3R)-3-Hydroxydecanoyl-[acyl-carrier protein] => trans-Dec-2-enoyl-[acp]. (3R)-3-Hydroxydecanoyl-[acyl-carrier protein] <=> trans-Dec-2-enoyl-[acp] + H2O (R04535, EC 4.2.1.59). Catalysed by 3-hydroxyacyl-[acyl-carrier protein] dehydratase / trans-2-decenoyl-[acyl-carrier protein] isomerase: fabA; 3-hydroxyacyl-[acyl-carrier-protein] dehydratase: fabZ.
Step 16: trans-Dec-2-enoyl-[acp] => Decanoyl-[acp]. Decanoyl-[acp] + NAD+ <=> trans-Dec-2-enoyl-[acp] + NADH + H+ (R04961, EC 1.3.1.9). Catalysed by enoyl-[acyl-carrier protein] reductase / trans-2-enoyl-CoA reductase (NAD+): K6Q96_10600, K6Q96_11325.
Step 17: Decanoyl-[acp] + Malonyl-[acyl-carrier protein] => 3-Oxododecanoyl-[acp]. Decanoyl-[acp] + Malonyl-[acyl-carrier protein] <=> 3-Oxododecanoyl-[acp] + CO2 + Acyl-carrier protein (R04963, EC 2.3.1.179, 2.3.1.41). Catalysed by 3-oxoacyl-[acyl-carrier-protein] synthase I: fabB; 3-oxoacyl-[acyl-carrier-protein] synthase II: fabF.
Step 18: 3-Oxododecanoyl-[acp] => (3R)-3-Hydroxydodecanoyl-[acyl-carrier protein]. (3R)-3-Hydroxydodecanoyl-[acyl-carrier protein] + NADP+ <=> 3-Oxododecanoyl-[acp] + NADPH + H+ (R04964, EC 1.1.1.100). Catalysed by 3-oxoacyl-[acyl-carrier protein] reductase: fabG.
Step 19: (3R)-3-Hydroxydodecanoyl-[acyl-carrier protein] => trans-Dodec-2-enoyl-[acp]. (3R)-3-Hydroxydodecanoyl-[acyl-carrier protein] <=> trans-Dodec-2-enoyl-[acp] + H2O (R04965, EC 4.2.1.59). Catalysed by 3-hydroxyacyl-[acyl-carrier protein] dehydratase / trans-2-decenoyl-[acyl-carrier protein] isomerase: fabA; 3-hydroxyacyl-[acyl-carrier-protein] dehydratase: fabZ.
Step 20: trans-Dodec-2-enoyl-[acp] => Dodecanoyl-[acyl-carrier protein]. Dodecanoyl-[acyl-carrier protein] + NAD+ <=> trans-Dodec-2-enoyl-[acp] + NADH + H+ (R04724, EC 1.3.1.9). Catalysed by enoyl-[acyl-carrier protein] reductase / trans-2-enoyl-CoA reductase (NAD+): K6Q96_10600, K6Q96_11325.
Step 21: Dodecanoyl-[acyl-carrier protein] + Malonyl-[acyl-carrier protein] => 3-Oxotetradecanoyl-[acp]. Dodecanoyl-[acyl-carrier protein] + Malonyl-[acyl-carrier protein] <=> 3-Oxotetradecanoyl-[acp] + CO2 + Acyl-carrier protein (R04726, EC 2.3.1.179, 2.3.1.41). Catalysed by 3-oxoacyl-[acyl-carrier-protein] synthase I: fabB; 3-oxoacyl-[acyl-carrier-protein] synthase II: fabF.
Step 22: 3-Oxotetradecanoyl-[acp] => (3R)-3-Hydroxytetradecanoyl-[acyl-carrier protein]. (3R)-3-Hydroxytetradecanoyl-[acyl-carrier protein] + NADP+ <=> 3-Oxotetradecanoyl-[acp] + NADPH + H+ (R04566, EC 1.1.1.100). Catalysed by 3-oxoacyl-[acyl-carrier protein] reductase: fabG.
Step 23: (3R)-3-Hydroxytetradecanoyl-[acyl-carrier protein] => trans-Tetradec-2-enoyl-[acp]. (3R)-3-Hydroxytetradecanoyl-[acyl-carrier protein] <=> trans-Tetradec-2-enoyl-[acp] + H2O (R04568, EC 4.2.1.59). Catalysed by 3-hydroxyacyl-[acyl-carrier protein] dehydratase / trans-2-decenoyl-[acyl-carrier protein] isomerase: fabA; 3-hydroxyacyl-[acyl-carrier-protein] dehydratase: fabZ.
Step 24: trans-Tetradec-2-enoyl-[acp] => Tetradecanoyl-[acp]. Tetradecanoyl-[acp] + NAD+ <=> trans-Tetradec-2-enoyl-[acp] + NADH + H+ (R04966, EC 1.3.1.9). Catalysed by enoyl-[acyl-carrier protein] reductase / trans-2-enoyl-CoA reductase (NAD+): K6Q96_10600, K6Q96_11325.
Step 25: Tetradecanoyl-[acp] + Malonyl-[acyl-carrier protein] => 3-Oxohexadecanoyl-[acp]. Tetradecanoyl-[acp] + Malonyl-[acyl-carrier protein] <=> 3-Oxohexadecanoyl-[acp] + CO2 + Acyl-carrier protein (R04968, EC 2.3.1.179, 2.3.1.41). Catalysed by 3-oxoacyl-[acyl-carrier-protein] synthase I: fabB; 3-oxoacyl-[acyl-carrier-protein] synthase II: fabF.
Step 26: 3-Oxohexadecanoyl-[acp] => (3R)-3-Hydroxypalmitoyl-[acyl-carrier protein]. (3R)-3-Hydroxypalmitoyl-[acyl-carrier protein] + NADP+ <=> 3-Oxohexadecanoyl-[acp] + NADPH + H+ (R04543, EC 1.1.1.100). Catalysed by 3-oxoacyl-[acyl-carrier protein] reductase: fabG.
Step 27: (3R)-3-Hydroxypalmitoyl-[acyl-carrier protein] => trans-Hexadec-2-enoyl-[acp]. (3R)-3-Hydroxypalmitoyl-[acyl-carrier protein] <=> trans-Hexadec-2-enoyl-[acp] + H2O (R04544, EC 4.2.1.59). Catalysed by 3-hydroxyacyl-[acyl-carrier protein] dehydratase / trans-2-decenoyl-[acyl-carrier protein] isomerase: fabA; 3-hydroxyacyl-[acyl-carrier-protein] dehydratase: fabZ.
Step 28: trans-Hexadec-2-enoyl-[acp] => Hexadecanoyl-[acp]. Hexadecanoyl-[acp] + NAD+ <=> trans-Hexadec-2-enoyl-[acp] + NADH + H+ (R04969, EC 1.3.1.9). Catalysed by enoyl-[acyl-carrier protein] reductase / trans-2-enoyl-CoA reductase (NAD+): K6Q96_10600, K6Q96_11325.

[beta-Oxidation (module M00087, complete in this genome)]
Step 1: Palmitoyl-CoA => trans-Hexadec-2-enoyl-CoA. Palmitoyl-CoA + FAD <=> trans-Hexadec-2-enoyl-CoA + FADH2 (R01279, EC 1.3.99.-). Catalysed by acyl-CoA dehydrogenase: fadE (K6Q96_03565), K6Q96_11330.
Step 2: trans-Hexadec-2-enoyl-CoA <=> (S)-3-Hydroxyhexadecanoyl-CoA. (S)-3-Hydroxyhexadecanoyl-CoA <=> trans-Hexadec-2-enoyl-CoA + H2O (R04738, EC 4.2.1.17). Catalysed by 3-hydroxyacyl-CoA dehydrogenase / enoyl-CoA hydratase / 3-hydroxybutyryl-CoA epimerase: fadJ (K6Q96_04225); 3-hydroxyacyl-CoA dehydrogenase / enoyl-CoA hydratase / 3-hydroxybutyryl-CoA epimerase / enoyl-CoA isomerase: fadB (K6Q96_00075).
Step 3: (S)-3-Hydroxyhexadecanoyl-CoA <=> 3-Oxopalmitoyl-CoA. (S)-3-Hydroxyhexadecanoyl-CoA + NAD+ <=> 3-Oxopalmitoyl-CoA + NADH + H+ (R04737, EC 1.1.1.35). Catalysed by 3-hydroxyacyl-CoA dehydrogenase / enoyl-CoA hydratase / 3-hydroxybutyryl-CoA epimerase: fadJ; 3-hydroxyacyl-CoA dehydrogenase / enoyl-CoA hydratase / 3-hydroxybutyryl-CoA epimerase / enoyl-CoA isomerase: fadB; 3-hydroxyacyl-CoA dehydrogenase: K6Q96_19050.
Step 4: 3-Oxopalmitoyl-CoA <=> Tetradecanoyl-CoA + Acetyl-CoA. Tetradecanoyl-CoA + Acetyl-CoA <=> CoA + 3-Oxopalmitoyl-CoA (R03991, EC 2.3.1.16). Catalysed by acetyl-CoA acyltransferase: fadA (K6Q96_00070), fadI (K6Q96_04220).
Step 5: Tetradecanoyl-CoA => trans-Tetradec-2-enoyl-CoA. Tetradecanoyl-CoA + FAD <=> trans-Tetradec-2-enoyl-CoA + FADH2 (R03990, EC 1.3.99.-). Catalysed by acyl-CoA dehydrogenase: fadE, K6Q96_11330.
Step 6: trans-Tetradec-2-enoyl-CoA <=> (S)-3-Hydroxytetradecanoyl-CoA. (S)-3-Hydroxytetradecanoyl-CoA <=> trans-Tetradec-2-enoyl-CoA + H2O (R04740, EC 4.2.1.17). Catalysed by 3-hydroxyacyl-CoA dehydrogenase / enoyl-CoA hydratase / 3-hydroxybutyryl-CoA epimerase: fadJ; 3-hydroxyacyl-CoA dehydrogenase / enoyl-CoA hydratase / 3-hydroxybutyryl-CoA epimerase / enoyl-CoA isomerase: fadB.
Step 7: (S)-3-Hydroxytetradecanoyl-CoA <=> 3-Oxotetradecanoyl-CoA. (S)-3-Hydroxytetradecanoyl-CoA + NAD+ <=> 3-Oxotetradecanoyl-CoA + NADH (R04739, EC 1.1.1.35). Catalysed by 3-hydroxyacyl-CoA dehydrogenase / enoyl-CoA hydratase / 3-hydroxybutyryl-CoA epimerase: fadJ; 3-hydroxyacyl-CoA dehydrogenase / enoyl-CoA hydratase / 3-hydroxybutyryl-CoA epimerase / enoyl-CoA isomerase: fadB; 3-hydroxyacyl-CoA dehydrogenase: K6Q96_19050.
Step 8: 3-Oxotetradecanoyl-CoA <=> Lauroyl-CoA + Acetyl-CoA. Lauroyl-CoA + Acetyl-CoA <=> CoA + 3-Oxotetradecanoyl-CoA (R03858, EC 2.3.1.16). Catalysed by acetyl-CoA acyltransferase: fadA, fadI.
Step 9: Lauroyl-CoA => 2-trans-Dodecenoyl-CoA. Lauroyl-CoA + FAD <=> 2-trans-Dodecenoyl-CoA + FADH2 (R03857, EC 1.3.99.-). Catalysed by acyl-CoA dehydrogenase: fadE, K6Q96_11330.
Step 10: 2-trans-Dodecenoyl-CoA <=> (S)-3-Hydroxydodecanoyl-CoA. (S)-3-Hydroxydodecanoyl-CoA <=> 2-trans-Dodecenoyl-CoA + H2O (R04170, EC 4.2.1.17). Catalysed by 3-hydroxyacyl-CoA dehydrogenase / enoyl-CoA hydratase / 3-hydroxybutyryl-CoA epimerase: fadJ; 3-hydroxyacyl-CoA dehydrogenase / enoyl-CoA hydratase / 3-hydroxybutyryl-CoA epimerase / enoyl-CoA isomerase: fadB.
Step 11: (S)-3-Hydroxydodecanoyl-CoA <=> 3-Oxododecanoyl-CoA. (S)-3-Hydroxydodecanoyl-CoA + NAD+ <=> 3-Oxododecanoyl-CoA + NADH + H+ (R04741, EC 1.1.1.35). Catalysed by 3-hydroxyacyl-CoA dehydrogenase / enoyl-CoA hydratase / 3-hydroxybutyryl-CoA epimerase: fadJ; 3-hydroxyacyl-CoA dehydrogenase / enoyl-CoA hydratase / 3-hydroxybutyryl-CoA epimerase / enoyl-CoA isomerase: fadB; 3-hydroxyacyl-CoA dehydrogenase: K6Q96_19050.
Step 12: 3-Oxododecanoyl-CoA <=> Decanoyl-CoA + Acetyl-CoA. Decanoyl-CoA + Acetyl-CoA <=> CoA + 3-Oxododecanoyl-CoA (R04742, EC 2.3.1.16). Catalysed by acetyl-CoA acyltransferase: fadA, fadI.
Step 13: Decanoyl-CoA => trans-Dec-2-enoyl-CoA. Decanoyl-CoA + FAD <=> trans-Dec-2-enoyl-CoA + FADH2 (R04754, EC 1.3.99.-). Catalysed by acyl-CoA dehydrogenase: fadE, K6Q96_11330.
Step 14: trans-Dec-2-enoyl-CoA <=> (S)-Hydroxydecanoyl-CoA. (S)-Hydroxydecanoyl-CoA <=> trans-Dec-2-enoyl-CoA + H2O (R04744, EC 4.2.1.17). Catalysed by 3-hydroxyacyl-CoA dehydrogenase / enoyl-CoA hydratase / 3-hydroxybutyryl-CoA epimerase: fadJ; 3-hydroxyacyl-CoA dehydrogenase / enoyl-CoA hydratase / 3-hydroxybutyryl-CoA epimerase / enoyl-CoA isomerase: fadB.
Step 15: (S)-Hydroxydecanoyl-CoA <=> 3-Oxodecanoyl-CoA. (S)-Hydroxydecanoyl-CoA + NAD+ <=> 3-Oxodecanoyl-CoA + NADH + H+ (R04743, EC 1.1.1.35). Catalysed by 3-hydroxyacyl-CoA dehydrogenase: K6Q96_19050.
Step 16: 3-Oxodecanoyl-CoA <=> Octanoyl-CoA + Acetyl-CoA. Octanoyl-CoA + Acetyl-CoA <=> CoA + 3-Oxodecanoyl-CoA (R03778, EC 2.3.1.16). Catalysed by acetyl-CoA acyltransferase: fadA, fadI.
Step 17: Octanoyl-CoA => trans-Oct-2-enoyl-CoA. Octanoyl-CoA + FAD <=> trans-Oct-2-enoyl-CoA + FADH2 (R03777, EC 1.3.99.-). Catalysed by acyl-CoA dehydrogenase: fadE, K6Q96_11330.
Step 18: trans-Oct-2-enoyl-CoA <=> (S)-3-Hydroxyoctanoyl-CoA. (S)-3-Hydroxyoctanoyl-CoA <=> trans-Oct-2-enoyl-CoA + H2O (R04746, EC 4.2.1.17). Catalysed by 3-hydroxyacyl-CoA dehydrogenase / enoyl-CoA hydratase / 3-hydroxybutyryl-CoA epimerase: fadJ; 3-hydroxyacyl-CoA dehydrogenase / enoyl-CoA hydratase / 3-hydroxybutyryl-CoA epimerase / enoyl-CoA isomerase: fadB.
Step 19: (S)-3-Hydroxyoctanoyl-CoA <=> 3-Oxooctanoyl-CoA. (S)-3-Hydroxyoctanoyl-CoA + NAD+ <=> 3-Oxooctanoyl-CoA + NADH + H+ (R04745, EC 1.1.1.35). Catalysed by 3-hydroxyacyl-CoA dehydrogenase / enoyl-CoA hydratase / 3-hydroxybutyryl-CoA epimerase: fadJ; 3-hydroxyacyl-CoA dehydrogenase / enoyl-CoA hydratase / 3-hydroxybutyryl-CoA epimerase / enoyl-CoA isomerase: fadB; 3-hydroxyacyl-CoA dehydrogenase: K6Q96_19050.
Step 20: 3-Oxooctanoyl-CoA <=> Hexanoyl-CoA + Acetyl-CoA. Hexanoyl-CoA + Acetyl-CoA <=> CoA + 3-Oxooctanoyl-CoA (R04747, EC 2.3.1.16). Catalysed by acetyl-CoA acyltransferase: fadA, fadI.
Step 21: Hexanoyl-CoA => trans-Hex-2-enoyl-CoA. Hexanoyl-CoA + FAD <=> trans-Hex-2-enoyl-CoA + FADH2 (R04751, EC 1.3.99.-). Catalysed by acyl-CoA dehydrogenase: fadE, K6Q96_11330.
Step 22: trans-Hex-2-enoyl-CoA <=> (S)-Hydroxyhexanoyl-CoA. (S)-Hydroxyhexanoyl-CoA <=> trans-Hex-2-enoyl-CoA + H2O (R04749, EC 4.2.1.17). Catalysed by 3-hydroxyacyl-CoA dehydrogenase / enoyl-CoA hydratase / 3-hydroxybutyryl-CoA epimerase: fadJ; 3-hydroxyacyl-CoA dehydrogenase / enoyl-CoA hydratase / 3-hydroxybutyryl-CoA epimerase / enoyl-CoA isomerase: fadB.
Step 23: (S)-Hydroxyhexanoyl-CoA <=> 3-Oxohexanoyl-CoA. (S)-Hydroxyhexanoyl-CoA + NAD+ <=> 3-Oxohexanoyl-CoA + NADH + H+ (R04748, EC 1.1.1.35). Catalysed by 3-hydroxyacyl-CoA dehydrogenase / enoyl-CoA hydratase / 3-hydroxybutyryl-CoA epimerase: fadJ; 3-hydroxyacyl-CoA dehydrogenase / enoyl-CoA hydratase / 3-hydroxybutyryl-CoA epimerase / enoyl-CoA isomerase: fadB; 3-hydroxyacyl-CoA dehydrogenase: K6Q96_19050.
Step 24: 3-Oxohexanoyl-CoA <=> Butanoyl-CoA + Acetyl-CoA. Acetyl-CoA + Butanoyl-CoA <=> CoA + 3-Oxohexanoyl-CoA (R01177, EC 2.3.1.16, 2.3.1.9). Catalysed by acetyl-CoA C-acetyltransferase: K6Q96_03225, K6Q96_17350; acetyl-CoA acyltransferase: fadA, fadI.
Step 25: Butanoyl-CoA <=> Crotonoyl-CoA. Butanoyl-CoA + FAD <=> FADH2 + Crotonoyl-CoA (R01175, EC 1.3.99.-). Catalysed by acyl-CoA dehydrogenase: fadE, K6Q96_11330.
Step 26: Crotonoyl-CoA <=> (S)-3-Hydroxybutanoyl-CoA. (S)-3-Hydroxybutanoyl-CoA <=> Crotonoyl-CoA + H2O (R03026, EC 4.2.1.17). Catalysed by 3-hydroxyacyl-CoA dehydrogenase / enoyl-CoA hydratase / 3-hydroxybutyryl-CoA epimerase: fadJ; 3-hydroxyacyl-CoA dehydrogenase / enoyl-CoA hydratase / 3-hydroxybutyryl-CoA epimerase / enoyl-CoA isomerase: fadB.
Step 27: (S)-3-Hydroxybutanoyl-CoA <=> Acetoacetyl-CoA. (S)-3-Hydroxybutanoyl-CoA + NAD+ <=> Acetoacetyl-CoA + NADH + H+ (R01975, EC 1.1.1.35). Catalysed by 3-hydroxyacyl-CoA dehydrogenase / enoyl-CoA hydratase / 3-hydroxybutyryl-CoA epimerase: fadJ; 3-hydroxyacyl-CoA dehydrogenase / enoyl-CoA hydratase / 3-hydroxybutyryl-CoA epimerase / enoyl-CoA isomerase: fadB; 3-hydroxyacyl-CoA dehydrogenase: K6Q96_19050.
Step 28: Acetoacetyl-CoA <=> Acetyl-CoA. 2 Acetyl-CoA <=> CoA + Acetoacetyl-CoA (R00238, EC 2.3.1.16, 2.3.1.9). Catalysed by acetyl-CoA C-acetyltransferase: K6Q96_03225, K6Q96_17350; acetyl-CoA acyltransferase: fadA, fadI.

[Fatty acid biosynthesis, initiation (module M00082, complete in this genome)]
Step 1: Acetyl-CoA => Malonyl-CoA. ATP + Acetyl-CoA + HCO3- <=> ADP + Orthophosphate + Malonyl-CoA (R00742, EC 6.4.1.2). Catalysed by acetyl-CoA carboxylase, biotin carboxylase subunit: accC (K6Q96_15815), K6Q96_24360; acetyl-CoA carboxylase carboxyl transferase subunit alpha: accA (K6Q96_03425); acetyl-CoA carboxylase carboxyl transferase subunit beta: accD (K6Q96_04300); acetyl-CoA carboxylase biotin carboxyl carrier protein: accB (K6Q96_15810), K6Q96_24355.
Step 2: Malonyl-CoA => Malonyl-[acyl-carrier protein]. Malonyl-CoA + Acyl-carrier protein <=> CoA + Malonyl-[acyl-carrier protein] (R01626, EC 2.3.1.39). Catalysed by [acyl-carrier-protein] S-malonyltransferase: fabD (K6Q96_06290).
Step 3: From the substrate of step 1: Acetyl-CoA => Acetyl-[acyl-carrier protein]. Reaction R01624. No gene is listed for this step.
Step 4: Acetyl-[acyl-carrier protein] + Malonyl-[acyl-carrier protein] => Acetoacetyl-[acp]. Reaction R04355 (fabB, fabF), as in step 1 of module M00083.
* Alternative to steps 3-4: Acetyl-CoA + Malonyl-[acyl-carrier protein] => Acetoacetyl-[acp]. Acetyl-CoA + Malonyl-[acyl-carrier protein] <=> Acetoacetyl-[acp] + CoA + CO2 (R10707, EC 2.3.1.180). Catalysed by 3-oxoacyl-[acyl-carrier-protein] synthase III: K6Q96_06285, K6Q96_08810.

[Further reactions]
* Hexadecanoic acid => Palmitoyl-CoA. ATP + Hexadecanoic acid + CoA <=> AMP + Palmitoyl-CoA + Diphosphate (R01280, EC 6.2.1.3). Catalysed by long-chain-fatty-acid---CoA ligase: fadD (K6Q96_05070), K6Q96_09380, K6Q96_14930, K6Q96_19010.
* Hexadecanoyl-[acp] => 3-Oxostearoyl-[acp]. Hexadecanoyl-[acp] + Malonyl-[acyl-carrier protein] <=> 3-Oxostearoyl-[acp] + Acyl-carrier protein + CO2 (R07762, EC 2.3.1.179, 2.3.1.41). Catalysed by 3-oxoacyl-[acyl-carrier-protein] synthase I: fabB; 3-oxoacyl-[acyl-carrier-protein] synthase II: fabF.
* 3-Oxostearoyl-[acp] => (3R)-3-Hydroxyoctadecanoyl-[acyl-carrier protein]. 3-Oxostearoyl-[acp] + NADPH + H+ <=> (3R)-3-Hydroxyoctadecanoyl-[acyl-carrier protein] + NADP+ (R07763, EC 1.1.1.100). Catalysed by 3-oxoacyl-[acyl-carrier protein] reductase: fabG.
* (3R)-3-Hydroxyoctadecanoyl-[acyl-carrier protein] => (2E)-Octadecenoyl-[acp]. (3R)-3-Hydroxyoctadecanoyl-[acyl-carrier protein] <=> (2E)-Octadecenoyl-[acp] + H2O (R07764, EC 2.3.1.-, 4.2.1.-). Catalysed by 3-hydroxyacyl-[acyl-carrier-protein] dehydratase: fabZ.
* Links Stearoyl-CoA and Oleoyl-CoA. Stearoyl-CoA + 2 Ferrocytochrome b5 + Oxygen + 2 H+ <=> Oleoyl-CoA + 2 Ferricytochrome b5 + 2 H2O (R02222, EC 1.14.19.1). Catalysed by stearoyl-CoA desaturase (Delta-9 desaturase): K6Q96_21285.

[Modules complete in this genome]
* beta-Oxidation, acyl-CoA synthesis (M00086)
* Fatty acid biosynthesis, initiation (M00082)
* Fatty acid biosynthesis, elongation (M00083)
* beta-Oxidation (M00087)
